A KEGG organism pathway
Organism: Serratia marcescens subsp. marcescens Db11 (Prokaryotes > Bacteria > Enterobacteria > Serratia)
The steps and any description are KEGG's general ones. This genome's genes are matched to them by orthology.

Reaction sequence 1
(1) D-Fructose 6-phosphate => D-Glucosamine 6-phosphate. L-Glutamine + D-Fructose 6-phosphate <=> L-Glutamate + D-Glucosamine 6-phosphate (R00768, EC 2.6.1.16). Catalysed by glutamine---fructose-6-phosphate transaminase (isomerizing): glmS (SMDB11_4133).
(2) D-Glucosamine 6-phosphate => alpha-D-Glucosamine 1-phosphate. alpha-D-Glucosamine 1-phosphate <=> D-Glucosamine 6-phosphate (R02060, EC 5.4.2.10). Catalysed by phosphoglucosamine mutase: glmM (SMDB11_4537).
(3) alpha-D-Glucosamine 1-phosphate => N-Acetyl-alpha-D-glucosamine 1-phosphate. Acetyl-CoA + alpha-D-Glucosamine 1-phosphate <=> CoA + N-Acetyl-alpha-D-glucosamine 1-phosphate (R05332, EC 2.3.1.157). Catalysed by bifunctional UDP-N-acetylglucosamine pyrophosphorylase / glucosamine-1-phosphate N-acetyltransferase: glmU (SMDB11_4132).
(4) N-Acetyl-alpha-D-glucosamine 1-phosphate => UDP-N-acetyl-alpha-D-glucosamine. UTP + N-Acetyl-alpha-D-glucosamine 1-phosphate <=> Diphosphate + UDP-N-acetyl-alpha-D-glucosamine (R00416, EC 2.7.7.23). Catalysed by bifunctional UDP-N-acetylglucosamine pyrophosphorylase / glucosamine-1-phosphate N-acetyltransferase: glmU.
(5) UDP-N-acetyl-alpha-D-glucosamine => UDP-N-acetyl-3-(1-carboxyvinyl)-D-glucosamine. Phosphoenolpyruvate + UDP-N-acetyl-alpha-D-glucosamine <=> UDP-N-acetyl-3-(1-carboxyvinyl)-D-glucosamine + Orthophosphate (R00660, EC 2.5.1.7). Catalysed by UDP-N-acetylglucosamine 1-carboxyvinyltransferase: murA (SMDB11_3590).
(6) UDP-N-acetyl-3-(1-carboxyvinyl)-D-glucosamine => UDP-N-acetylmuramate. UDP-N-acetylmuramate + NAD+ <=> UDP-N-acetyl-3-(1-carboxyvinyl)-D-glucosamine + NADH + H+ (R03191, EC 1.3.1.98). Catalysed by UDP-N-acetylmuramate dehydrogenase: murB (SMDB11_4364). Alternatively: UDP-N-acetylmuramate + NADP+ <=> UDP-N-acetyl-3-(1-carboxyvinyl)-D-glucosamine + NADPH + H+ (R03192, EC 1.3.1.98). Catalysed by UDP-N-acetylmuramate dehydrogenase: murB.

Reaction sequence 2
(1) Sedoheptulose 7-phosphate <=> D-glycero-beta-D-manno-Heptose 7-phosphate (R05645, EC 5.3.1.28). Catalysed by D-sedoheptulose 7-phosphate isomerase: lpcA (SMDB11_0206).
(2) D-glycero-beta-D-manno-Heptose 7-phosphate => D-glycero-beta-D-manno-Heptose 1,7-bisphosphate. ATP + D-glycero-beta-D-manno-Heptose 7-phosphate <=> ADP + D-glycero-beta-D-manno-Heptose 1,7-bisphosphate (R05646, EC 2.7.1.167). Catalysed by D-beta-D-heptose 7-phosphate kinase / D-beta-D-heptose 1-phosphate adenosyltransferase: rfaE (SMDB11_3521).
(3) D-glycero-beta-D-manno-Heptose 1,7-bisphosphate => D-glycero-beta-D-manno-Heptose 1-phosphate. D-glycero-beta-D-manno-Heptose 1,7-bisphosphate + H2O <=> D-glycero-beta-D-manno-Heptose 1-phosphate + Orthophosphate (R05647, EC 3.1.3.82). Catalysed by D-glycero-D-manno-heptose 1,7-bisphosphate phosphatase: gmhB (SMDB11_3141).
(4) D-glycero-beta-D-manno-Heptose 1-phosphate => ADP-D-glycero-beta-D-manno-heptose. ATP + D-glycero-beta-D-manno-Heptose 1-phosphate <=> Diphosphate + ADP-D-glycero-beta-D-manno-heptose (R05644, EC 2.7.7.70). Catalysed by D-beta-D-heptose 7-phosphate kinase / D-beta-D-heptose 1-phosphate adenosyltransferase: rfaE.
(5) ADP-D-glycero-beta-D-manno-heptose <=> ADP-L-glycero-beta-D-manno-heptose (R05176, EC 5.1.3.20). Catalysed by ADP-L-glycero-D-manno-heptose 6-epimerase: gmhD (SMDB11_4049).

Reaction sequence 3
(1) D-Ribulose 5-phosphate => D-Arabinose 5-phosphate. D-Arabinose 5-phosphate <=> D-Ribulose 5-phosphate (R01530, EC 5.3.1.13). Catalysed by arabinose-5-phosphate isomerase: kdsD (SMDB11_3599).
(2) D-Arabinose 5-phosphate => 3-Deoxy-D-manno-octulosonate 8-phosphate. 3-Deoxy-D-manno-octulosonate 8-phosphate + Orthophosphate <=> Phosphoenolpyruvate + D-Arabinose 5-phosphate + H2O (R03254, EC 2.5.1.55). Catalysed by 2-dehydro-3-deoxyphosphooctonate aldolase (KDO 8-P synthase): kdsA (SMDB11_1270).
(3) 3-Deoxy-D-manno-octulosonate 8-phosphate => 3-Deoxy-D-manno-octulosonate. 3-Deoxy-D-manno-octulosonate 8-phosphate + H2O <=> 3-Deoxy-D-manno-octulosonate + Orthophosphate (R03350, EC 3.1.3.45). Catalysed by 3-deoxy-D-manno-octulosonate 8-phosphate phosphatase (KDO 8-P phosphatase): kdsC (SMDB11_3600).
(4) 3-Deoxy-D-manno-octulosonate => CMP-3-deoxy-D-manno-octulosonate. CTP + 3-Deoxy-D-manno-octulosonate <=> Diphosphate + CMP-3-deoxy-D-manno-octulosonate (R03351, EC 2.7.7.38). Catalysed by 3-deoxy-manno-octulosonate cytidylyltransferase (CMP-KDO synthetase): kdsB (SMDB11_1003).

Reaction sequence 4
(1) UDP-glucose => UDP-glucuronate. UDP-glucose + H2O + 2 NAD+ <=> UDP-glucuronate + 2 NADH + 2 H+ (R00286, EC 1.1.1.22). Catalysed by UDPglucose 6-dehydrogenase: ugd (SMDB11_1977).
(2) UDP-glucuronate => UDP-L-Ara4O. UDP-glucuronate + NAD+ <=> UDP-L-Ara4O + CO2 + NADH + H+ (R07658, EC 1.1.1.305). Catalysed by UDP-4-amino-4-deoxy-L-arabinose formyltransferase / UDP-glucuronic acid dehydrogenase (UDP-4-keto-hexauronic acid decarboxylating): arnA (SMDB11_1430).
(3) UDP-L-Ara4O => UDP-L-Ara4N. UDP-L-Ara4O + L-Glutamate <=> UDP-L-Ara4N + 2-Oxoglutarate (R07659, EC 2.6.1.87). Catalysed by UDP-4-amino-4-deoxy-L-arabinose-oxoglutarate aminotransferase: arnB (SMDB11_1428).
(4) UDP-L-Ara4N => UDP-L-Ara4FN. 10-Formyltetrahydrofolate + UDP-L-Ara4N <=> Tetrahydrofolate + UDP-L-Ara4FN (R07660, EC 2.1.2.13). Catalysed by UDP-4-amino-4-deoxy-L-arabinose formyltransferase / UDP-glucuronic acid dehydrogenase (UDP-4-keto-hexauronic acid decarboxylating): arnA.
(5) UDP-L-Ara4FN => Undecaprenyl phosphate alpha-L-Ara4FN. UDP-L-Ara4FN + di-trans,poly-cis-Undecaprenyl phosphate <=> Undecaprenyl phosphate alpha-L-Ara4FN + UDP (R07661, EC 2.4.2.53). Catalysed by undecaprenyl-phosphate 4-deoxy-4-formamido-L-arabinose transferase: arnC (SMDB11_1429).
(6) Undecaprenyl phosphate alpha-L-Ara4FN => Undecaprenyl phosphate alpha-L-Ara4N. Undecaprenyl phosphate alpha-L-Ara4FN + H2O <=> Undecaprenyl phosphate alpha-L-Ara4N + Formate (R07662, EC 3.5.1.-). Catalysed by undecaprenyl phosphate-alpha-L-ara4FN deformylase: arnD (SMDB11_1431).

Reaction sequence 5
(1) D-Glucose 1-phosphate => dTDP-glucose. dTTP + D-Glucose 1-phosphate <=> Diphosphate + dTDP-glucose (R02328, EC 2.7.7.24). Catalysed by glucose-1-phosphate thymidylyltransferase: rffH (SMDB11_4270), SMDB11_4638.
(2) dTDP-glucose => dTDP-4-oxo-6-deoxy-D-glucose. dTDP-glucose <=> dTDP-4-oxo-6-deoxy-D-glucose + H2O (R06513, EC 4.2.1.46). Catalysed by dTDP-glucose 4,6-dehydratase: rffG (SMDB11_4269), SMDB11_4637.
(3) dTDP-4-oxo-6-deoxy-D-glucose => dTDP-4-amino-4,6-dideoxy-D-galactose. dTDP-4-amino-4,6-dideoxy-D-galactose + 2-Oxoglutarate <=> dTDP-4-oxo-6-deoxy-D-glucose + L-Glutamate (R04438, EC 2.6.1.59). Catalysed by dTDP-4-amino-4,6-dideoxygalactose transaminase: rffA (SMDB11_4272), SMDB11_4640.
(4) dTDP-4-amino-4,6-dideoxy-D-galactose => dTDP-4-acetamido-4,6-dideoxy-alpha-D-galactose. Acetyl-CoA + dTDP-4-amino-4,6-dideoxy-D-galactose <=> CoA + dTDP-4-acetamido-4,6-dideoxy-alpha-D-galactose (R10142, EC 2.3.1.210). Catalysed by dTDP-4-amino-4,6-dideoxy-D-galactose acyltransferase: rffC (SMDB11_4271).

Reaction sequence 6
(1) alpha-D-Glucose => alpha-D-Glucose 6-phosphate. ATP + alpha-D-Glucose <=> ADP + alpha-D-Glucose 6-phosphate (R01786, EC 2.7.1.2). Catalysed by glucokinase: glk (SMDB11_2810).
(2) alpha-D-Glucose 6-phosphate => D-Glucose 1-phosphate. D-Glucose 1-phosphate <=> alpha-D-Glucose 6-phosphate (R00959, EC 5.4.2.2). Catalysed by phosphoglucomutase: pgm (SMDB11_0484).
(3) D-Glucose 1-phosphate => UDP-glucose. UTP + D-Glucose 1-phosphate <=> Diphosphate + UDP-glucose (R00289, EC 2.7.7.9). Catalysed by UTP--glucose-1-phosphate uridylyltransferase: SMDB11_0848, SMDB11_0849, galU (SMDB11_1978).

Reaction sequence 7
(1) D-Fructose 6-phosphate <=> D-Mannose 6-phosphate. D-Mannose 6-phosphate <=> D-Fructose 6-phosphate (R00772, EC 5.3.1.8). Catalysed by mannose-6-phosphate isomerase: manA (SMDB11_1534).
(2) D-Mannose 6-phosphate <=> D-Mannose 1-phosphate (R01818, EC 5.4.2.8). Catalysed by phosphomannomutase: cpsG (SMDB11_0869), manB2 (SMDB11_0872).
(3) D-Mannose 1-phosphate => GDP-mannose. GTP + D-Mannose 1-phosphate <=> Diphosphate + GDP-mannose (R00885, EC 2.7.7.13). Catalysed by mannose-1-phosphate guanylyltransferase: SMDB11_0868, manC2 (SMDB11_0871).

Reaction sequence 8
(1) alpha-D-Galactose => alpha-D-Galactose 1-phosphate. ATP + alpha-D-Galactose <=> ADP + alpha-D-Galactose 1-phosphate (R01092, EC 2.7.1.6). Catalysed by galactokinase: galK (SMDB11_0538).
(2) alpha-D-Galactose 1-phosphate => UDP-alpha-D-galactose. UDP-glucose + alpha-D-Galactose 1-phosphate <=> D-Glucose 1-phosphate + UDP-alpha-D-galactose (R00955, EC 2.7.7.12). Catalysed by UDPglucose--hexose-1-phosphate uridylyltransferase: galT (SMDB11_0539).

Reaction sequence 9
(1) UDP-N-acetyl-alpha-D-glucosamine <=> UDP-N-acetyl-D-mannosamine (R00420, EC 5.1.3.14). Catalysed by UDP-N-acetylglucosamine 2-epimerase (non-hydrolysing): rffE (SMDB11_4267).
(2) UDP-N-acetyl-D-mannosamine => UDP-N-acetyl-D-mannosaminouronate. UDP-N-acetyl-D-mannosamine + 2 NAD+ + H2O <=> UDP-N-acetyl-D-mannosaminouronate + 2 NADH + 2 H+ (R03317, EC 1.1.1.336). Catalysed by UDP-N-acetyl-D-mannosaminuronic acid dehydrogenase: rffD (SMDB11_4268).

Reaction sequence 10 (genes listed for only part of it)
(1) Sedoheptulose 7-phosphate <=> D-glycero-alpha-D-manno-Heptose 7-phosphate (R09769, EC 5.3.1.28). Catalysed by D-sedoheptulose 7-phosphate isomerase: lpcA.
(2) D-glycero-alpha-D-manno-Heptose 7-phosphate => D-glycero-alpha-D-manno-Heptose 1,7-bisphosphate. Reaction R09770. No gene is listed for this step.
(3) D-glycero-alpha-D-manno-Heptose 1,7-bisphosphate => D-glycero-alpha-D-manno-Heptose 1-phosphate. D-glycero-alpha-D-manno-Heptose 1,7-bisphosphate + H2O <=> D-glycero-alpha-D-manno-Heptose 1-phosphate + Orthophosphate (R09771, EC 3.1.3.83). Catalysed by D-glycero-D-manno-heptose 1,7-bisphosphate phosphatase: gmhB.
(4) D-glycero-alpha-D-manno-Heptose 1-phosphate => GDP-D-glycero-alpha-D-manno-heptose. Reaction R09772. No gene is listed for this step.

Further reactions
  1,6-Anhydro-N-acetyl-beta-muramate => N-Acetylmuramic acid 6-phosphate. ATP + 1,6-Anhydro-N-acetyl-beta-muramate + H2O <=> ADP + N-Acetylmuramic acid 6-phosphate (R12755, EC 2.7.1.170). Catalysed by anhydro-N-acetylmuramic acid kinase: anmK (SMDB11_1490).
  N-Acetyl-D-glucosamine => N-Acetyl-D-glucosamine 6-phosphate. ATP + N-Acetyl-D-glucosamine <=> ADP + N-Acetyl-D-glucosamine 6-phosphate (R01201, EC 2.7.1.59). Catalysed by N-acetylglucosamine kinase: nagK (SMDB11_1281), SMDB11_1822.
  UDP-glucuronate <=> UDP-D-galacturonate (R01385, EC 5.1.3.6). Catalysed by UDP-glucuronate 4-epimerase: uge (SMDB11_1976).
  UDP-glucose <=> UDP-alpha-D-galactose (R00291, EC 5.1.3.2). Catalysed by UDP-glucose 4-epimerase: galE (SMDB11_0870).
  D-Glucose 1-phosphate => ADP-glucose. ATP + D-Glucose 1-phosphate <=> Diphosphate + ADP-glucose (R00948, EC 2.7.7.27). Catalysed by glucose-1-phosphate adenylyltransferase: glgC (SMDB11_3889).
  alpha-D-Glucose 6-phosphate <=> D-Fructose 6-phosphate (R13199, EC 5.3.1.9). Catalysed by glucose-6-phosphate isomerase: pgi (SMDB11_3732).
  D-Fructose => D-Fructose 6-phosphate. ATP + D-Fructose <=> ADP + D-Fructose 6-phosphate (R00760, EC 2.7.1.4). Catalysed by fructokinase: mak (SMDB11_0295), scrK (SMDB11_3474).

The pathway described above: Biosynthesis of nucleotide sugars - Serratia marcescens subsp. marcescens Db11
KEGG pathway smac01250
Class: Pathway map

Modules complete in this genome
  CMP-KDO biosynthesis, ribulose-5P => CMP-KDO (M00063)
  ADP-LDmanHep biosynthesis, sedoheptulose-7P => ADP-LDmanHep (M00064)
  UDP-Glc biosynthesis, Glc => UDP-Glc (M00549)
  Und-P-alpha-L-Ara4N biosynthesis, UDP-Glc => UDP-L-Ara4FN => Und-P-alpha-L-Ara4N (M00761)
  UDP-Gal biosynthesis, Gal => UDP-Gal (M00554)
  UDP-GlcNAc biosynthesis, prokaryotes, Fru-6P => UDP-GlcNAc (M00909)
  UDP-MurNAc biosynthesis, Fru-6P => UDP-MurNAc (M00995)
  UDP-GlcA/GalA biosynthesis, UDP-Glc => UDP-GlcA => UDP-GalA (M00999)
  UDP-ManNAcA biosynthesis, UDP-GlcNAc => UDP-ManNAcA (M01014)
  dTDP-D-Fuc4NAc biosynthesis, Glc-1P => dTDP-D-Fuc4NAc (M01025)
  GDP-Man biosynthesis, Fru-6P => GDP-Man (M01000)
